One subsystem of Path2Models BMID000000141913, a genome-scale metabolic model of Leuconostoc mesenteroides subsp. mesenteroides (strain ATCC 8293 / NCDO 523): 24 reactions and 29 genes.
The model assigns no subsystems; reactions are grouped by the KEGG pathway of their KEGG reaction, so a group may be only a fragment of its pathway. Arrows are two-way because the pipeline did not curate directions.

reaction | equation | compartment | EC | gene rule | PMID
Acetyl-CoA:carbon-dioxide ligase (ADP-forming) | H(+) + malonyl-CoA(5-) + ADP + phosphate <-> acetyl-CoA(4-) + ATP + bicarbonate | intracellular | 6.4.1.2 | accB [LEUM_0315] or accC [LEUM_0317] or LEUM_RS01540 [LEUM_0318] or accA [LEUM_0319] or LEUM_RS04800 [LEUM_0983] or LEUM_RS04805 [LEUM_0984] | -
acetyl-CoA:enzyme N6-(dihydrolipoyl)lysine S-acetyltransferase | dihydrolipoylprotein + acetyl-CoA(4-) <-> CoA + [Dihydrolipoyllysine-residue acetyltransferase] S-acetyldihydrolipoyllysine | intracellular | 2.3.1.12 | LEUM_RS03600 [LEUM_0739] or LEUM_RS03590 [LEUM_0737] or LEUM_RS03595 [LEUM_0738] or lpdA [LEUM_0740] | -
R03270 | H(+) + [Dihydrolipoyllysine-residue acetyltransferase] S-acetyldihydrolipoyllysine + Thiamine diphosphate <-> 2-Hydroxyethyl-ThPP + Enzyme N6-(lipoyl)lysine | intracellular | 1.2.4.1 | LEUM_RS03590 [LEUM_0737] or LEUM_RS03595 [LEUM_0738] or LEUM_RS03600 [LEUM_0739] or lpdA [LEUM_0740] | -
pyruvate:thiamin diphosphate acetaldehydetransferase (decarboxylating) | H(+) + H(+) + pyruvate + Thiamine diphosphate <-> CO(2) + 2-Hydroxyethyl-ThPP | intracellular | 1.2.4.1, 2.2.1.6, 4.1.1.1 | LEUM_RS03590 [LEUM_0737] or LEUM_RS03595 [LEUM_0738] or alsS [LEUM_0522] or LEUM_RS09535 [LEUM_1958] or ilvB [LEUM_1959] or LEUM_RS03600 [LEUM_0739] or lpdA [LEUM_0740] | -
phosphate:oxaloacetate carboxy-lyase (adding phosphate;phosphoenolpyruvate-forming) | H(+) + oxaloacetate + phosphate <-> CO(2) + H2O + phosphoenolpyruvate | intracellular | 4.1.1.31 | ppcA [LEUM_1694] | -
(S)-malate:NAD+ oxidoreductase (decarboxylating) | NAD(+) + (S)-malate <-> NADH(2-) + CO(2) + pyruvate | intracellular | 1.1.1.38, 1.1.1.39, 1.1.1.40, 4.1.1.3 | LEUM_RS04905 [LEUM_1005] | -
Pyruvate:oxygen 2-oxidoreductase (phosphorylating) | H(+) + pyruvate + dioxygen + phosphate <-> CO(2) + hydrogen peroxide + acetyl phosphate(2-) | intracellular | 1.2.3.3 | spxB [LEUM_0977] | -
acetyl-CoA:phosphate acetyltransferase | CoA + acetyl phosphate(2-) <-> acetyl-CoA(4-) + phosphate | intracellular | 2.3.1.8 | pta [LEUM_1466] | -
acetyl-CoA:3-methyl-2-oxobutanoate C-acetyltransferase (thioester-hydrolysing, carboxymethyl-forming) | H2O + acetyl-CoA(4-) + 3-methyl-2-oxobutanoate <-> H(+) + CoA + (2S)-2-isopropylmalate(2-) | intracellular | 2.3.3.13, 4.1.3.12 | LEUM_RS09890 [LEUM_2032] | -
acetaldehyde:NAD+ oxidoreductase (CoA-acetylating) | H(+) + NADH(2-) + acetyl-CoA(4-) <-> CoA + acetaldehyde + NAD(+) | intracellular | 1.2.1.10 | adhE [LEUM_0146] | -
enzyme N6-(dihydrolipoyl)lysine:NAD+ oxidoreductase | H(+) + NADH(2-) + Enzyme N6-(lipoyl)lysine <-> dihydrolipoylprotein + NAD(+) | intracellular | 1.8.1.4 | lpdA [LEUM_0740] or LEUM_RS03590 [LEUM_0737] or LEUM_RS03595 [LEUM_0738] or LEUM_RS03600 [LEUM_0739] | -
(R)-Lactate:NAD+ oxidoreductase | H(+) + NADH(2-) + pyruvate <-> (R)-lactate + NAD(+) | intracellular | 1.1.1.28 | LEUM_RS01810 [LEUM_0373] or LEUM_RS08560 [LEUM_1756] or LEUM_RS08955 [LEUM_1837] or LEUM_RS09945 [LEUM_2043] | -
Acetyl-CoA:formate C-acetyltransferase | CoA + pyruvate <-> acetyl-CoA(4-) + formate | intracellular | 1.97.1.4, 2.3.1.54 | LEUM_RS03590 [LEUM_0737] or LEUM_RS03595 [LEUM_0738] or LEUM_RS03600 [LEUM_0739] or lpdA [LEUM_0740] | -
pyruvate:ferredoxin 2-oxidoreductase (CoA-acetylating) | H(+) + CO(2) + reduced ferredoxin + acetyl-CoA(4-) <-> CoA + oxidized ferredoxin + pyruvate | intracellular | 1.2.7.-, 1.2.7.1 | LEUM_RS03590 [LEUM_0737] or LEUM_RS03595 [LEUM_0738] or LEUM_RS03600 [LEUM_0739] or lpdA [LEUM_0740] | -
ATP:pyruvate 2-O-phosphotransferase | pyruvate + ATP <-> H(+) + ADP + phosphoenolpyruvate | intracellular | 2.7.1.40 | pyk [LEUM_0775] or ndk [LEUM_1571] | -
NTP:pyruvate O2-phosphotransferase | pyruvate + ribonucleoside triphosphate <-> ribonucleoside diphosphate + phosphoenolpyruvate | intracellular | 2.7.1.40 | pyk [LEUM_0775] | -
ATP:oxaloacetate carboxy-lyase (transphosphorylating;phosphoenolpyruvate-forming) | CO(2) + ADP + phosphoenolpyruvate <-> ATP + oxaloacetate | intracellular | 4.1.1.49 | ppcA [LEUM_1694] | -
GTP:oxaloacetate carboxy-lyase (adding GTP;phosphoenolpyruvate-forming) | H(+) + oxaloacetate + GTP <-> CO(2) + GDP(2-) + phosphoenolpyruvate | intracellular | 4.1.1.32 | ppcA [LEUM_1694] | -
ITP:oxaloacetate carboxy-lyase (adding ITP; phosphoenolpyruvate-forming) | H(+) + CO(2) + phosphoenolpyruvate + IDP <-> ITP(3-) + oxaloacetate | intracellular | 4.1.1.32, 4.1.1.49 | ppcA [LEUM_1694] | -
ATP:pyruvate,water phosphotransferase | H2O + pyruvate + ATP <-> 2 H(+) + AMP + phosphoenolpyruvate + phosphate | intracellular | 2.7.9.2 | pyk [LEUM_0775] | -
ATP:acetate phosphotransferase | acetyl phosphate(2-) + ADP <-> acetate + ATP | intracellular | 2.7.2.1, 2.7.2.15 | LEUM_RS02290 [LEUM_0469] or LEUM_RS06250 [LEUM_1280] | -
Acetyl phosphate phosphohydrolase | H2O + acetyl phosphate(2-) <-> H(+) + acetate + phosphate | intracellular | 3.6.1.7 | LEUM_RS08430 [LEUM_1730] | -
diphosphate:acetate phosphotransferase | acetyl phosphate(2-) + phosphate <-> diphosphate(3-) + acetate | intracellular | 2.7.2.12 | LEUM_RS02290 [LEUM_0469] or LEUM_RS06250 [LEUM_1280] | -
Succinate:ubiquinone oxidoreductase | succinate(2-) + Ubiquinone <-> Ubiquinol + fumarate(2-) | intracellular | 1.3.5.1 | LEUM_RS00460 [LEUM_0098] | -

Genes: LEUM_RS03590, LEUM_RS03595, alsS, LEUM_RS09535, ilvB, LEUM_RS03600, lpdA, pyk, ndk, LEUM_RS09890, adhE, pta, LEUM_RS02290, LEUM_RS06250, ppcA, LEUM_RS01810, LEUM_RS08560, LEUM_RS08955, LEUM_RS09945, LEUM_RS04905, spxB, accB, accC, LEUM_RS01540, accA, LEUM_RS04800, LEUM_RS04805, LEUM_RS08430, LEUM_RS00460

Subsystem: Pyruvate metabolism